Pathway: Riboflavin metabolism - Staphylococcus aureus subsp. aureus USA300_TCH1516 (CA-MRSA)
KEGG pathway sax00740
Organism: Staphylococcus aureus subsp. aureus USA300_TCH1516 (CA-MRSA) (Prokaryotes > Bacteria > Bacilli > Staphylococcus)
Genes are placed on KEGG's reference pathway by orthology. The organism may not use every step.
Class: Metabolism > Metabolism of cofactors and vitamins

## Riboflavin biosynthesis, plants and bacteria, GTP => riboflavin/FMN/FAD (module M00125, complete in this genome)
Step 1: GTP => 2,5-Diamino-6-(5-phospho-D-ribosylamino)pyrimidin-4(3H)-one. GTP + 4 H2O <=> Formate + 2,5-Diamino-6-(5-phospho-D-ribosylamino)pyrimidin-4(3H)-one + 2 Orthophosphate (R00425, EC 3.5.4.25). Catalysed by 3,4-dihydroxy 2-butanone 4-phosphate synthase / GTP cyclohydrolase II: ribA (USA300HOU_1758).
Step 2: 2,5-Diamino-6-(5-phospho-D-ribosylamino)pyrimidin-4(3H)-one => 5-Amino-6-(5'-phosphoribosylamino)uracil. 2,5-Diamino-6-(5-phospho-D-ribosylamino)pyrimidin-4(3H)-one + H2O <=> 5-Amino-6-(5'-phosphoribosylamino)uracil + Ammonia (R03459, EC 3.5.4.26). Catalysed by diaminohydroxyphosphoribosylaminopyrimidine deaminase / 5-amino-6-(5-phosphoribosylamino)uracil reductase: ribD (USA300HOU_1760).
Step 3: 5-Amino-6-(5'-phosphoribosylamino)uracil => 5-Amino-6-(5'-phospho-D-ribitylamino)uracil. 5-Amino-6-(5'-phospho-D-ribitylamino)uracil + NADP+ <=> 5-Amino-6-(5'-phosphoribosylamino)uracil + NADPH + H+ (R03458, EC 1.1.1.193). Catalysed by diaminohydroxyphosphoribosylaminopyrimidine deaminase / 5-amino-6-(5-phosphoribosylamino)uracil reductase: ribD.
Step 4: 5-Amino-6-(5'-phospho-D-ribitylamino)uracil => 5-Amino-6-(1-D-ribitylamino)uracil. 5-Amino-6-(5'-phospho-D-ribitylamino)uracil + H2O <=> 5-Amino-6-(1-D-ribitylamino)uracil + Orthophosphate (R07280, EC 3.1.3.104). Catalysed by 5-amino-6-(5-phospho-D-ribitylamino)uracil phosphatase: USA300HOU_0930.
Step 5: New starting compound: D-Ribulose 5-phosphate => L-3,4-Dihydroxybutan-2-one 4-phosphate. D-Ribulose 5-phosphate <=> L-3,4-Dihydroxybutan-2-one 4-phosphate + Formate (R07281, EC 4.1.99.12). Catalysed by 3,4-dihydroxy 2-butanone 4-phosphate synthase / GTP cyclohydrolase II: ribA.
Step 6: 5-Amino-6-(1-D-ribitylamino)uracil + L-3,4-Dihydroxybutan-2-one 4-phosphate => 6,7-Dimethyl-8-(D-ribityl)lumazine. 5-Amino-6-(1-D-ribitylamino)uracil + L-3,4-Dihydroxybutan-2-one 4-phosphate <=> 6,7-Dimethyl-8-(D-ribityl)lumazine + 2 H2O + Orthophosphate (R04457, EC 2.5.1.78). Catalysed by 6,7-dimethyl-8-ribityllumazine synthase: ribH (USA300HOU_1757).
Step 7: 6,7-Dimethyl-8-(D-ribityl)lumazine => Riboflavin. 2 6,7-Dimethyl-8-(D-ribityl)lumazine <=> Riboflavin + 5-Amino-6-(1-D-ribitylamino)uracil (R00066, EC 2.5.1.9). Catalysed by riboflavin synthase: ribB (USA300HOU_1759).
Step 8: Riboflavin => FMN. ATP + Riboflavin <=> ADP + FMN (R00549, EC 2.7.1.26). Catalysed by riboflavin kinase / FMN adenylyltransferase: ribC (USA300HOU_1204).
Step 9: FMN => FAD. ATP + FMN <=> Diphosphate + FAD (R00161, EC 2.7.7.2). Catalysed by riboflavin kinase / FMN adenylyltransferase: ribC.

## Further reactions
FMN => Reduced FMN. Reduced FMN + NADP+ <=> FMN + NADPH + H+ (R05706, EC 1.5.1.38). Catalysed by FMN reductase: USA300HOU_0360; FMN reductase (NADPH): USA300HOU_0405.
Dimethylallyl diphosphate => Dimethylallyl phosphate. Dimethylallyl diphosphate + H2O <=> Dimethylallyl phosphate + Orthophosphate (R12896, EC 3.6.1.-). Catalysed by ADP-ribose diphosphatase: nudF (USA300HOU_1500).

## Modules complete in this genome
Riboflavin biosynthesis, plants and bacteria, GTP => riboflavin/FMN/FAD (M00125)
